One subsystem of AGORA 1.03 Paraprevotella xylaniphila YIT 11841, a genome-scale metabolic model of Paraprevotella xylaniphila YIT 11841: 5 reactions and 4 genes.

1. 3, 4-Dihydroxyphenylethyleneglycol:NAD+ Oxidoreductase, EC 1.1.1.1
   3,4-Dihydroxymandelaldehyde + H+ + NADH <-> 3,4-Dihydroxyphenylethyleneglycol + NAD+  (cytosol)
   Genes: g.3278.peg.1417

2. Arogenate dehydrogenase (NAD+)
   L-Arogenate + NAD+ <-> CO2 + NADH + L-tyrosine  (cytosol)
   Genes: 762982.3.peg.233

3. Tyrosine Transaminase, EC 2.6.1.1, 2.6.1.5, 2.6.1.57
   2-Oxoglutarate + L-tyrosine <-> 3-(4-hydroxyphenyl)pyruvate + L-glutamate(1-)  (cytosol)
   Genes: 762982.3.peg.405

4. prephenate dehydrogenase, EC 1.3.1.12
   NAD+ + Prephenate -> 3-(4-hydroxyphenyl)pyruvate + CO2 + NADH  (cytosol)
   Genes: 762982.3.peg.233

5. PrephenateNADP+ oxidoreductase(decarboxylating), EC 1.3.1.13
   NADP+ + Prephenate -> 3-(4-hydroxyphenyl)pyruvate + CO2 + NADPH  (cytosol)
   Genes: g.3278.peg.1425

Genes: g.3278.peg.1417, 762982.3.peg.233, g.3278.peg.1425, 762982.3.peg.405

Subsystem: Tyrosine metabolism